A KEGG organism pathway
Organism: Coxiella burnetii CbuK_Q154 (Prokaryotes > Bacteria > other Gammaproteobacteria > Coxiella)
Derived from the reference map by orthology, which does not show that the pathway is active here.

Reaction sequence 1 (genes listed for only part of it):
(1) Chorismate <=> 4-Hydroxybenzoate. 4-Hydroxybenzoate + Pyruvate <=> Chorismate (R01302, EC 4.1.3.40). Catalysed by chorismate lyase: CbuK_1998.
(2) 4-Hydroxybenzoate + all-trans-Polyprenyl diphosphate => 4-Hydroxy-3-polyprenylbenzoate. all-trans-Polyprenyl diphosphate + 4-Hydroxybenzoate <=> 4-Hydroxy-3-polyprenylbenzoate + Diphosphate (R05000, EC 2.5.1.39). Catalysed by 4-hydroxybenzoate polyprenyltransferase: ubiA (CbuK_1999).
(3) 4-Hydroxy-3-polyprenylbenzoate => 2-Polyprenylphenol. Reaction R04985. No gene is listed for this step.
(4) 2-Polyprenylphenol => 2-Polyprenyl-6-hydroxyphenol. 2-Polyprenylphenol + NADPH + H+ + Oxygen <=> 2-Polyprenyl-6-hydroxyphenol + NADP+ + H2O (R08768, EC 1.14.13.240). Catalysed by 2-polyprenylphenol 6-hydroxylase: visC.1 (CbuK_1978).
(5) 2-Polyprenyl-6-hydroxyphenol => 2-Polyprenyl-6-methoxyphenol. 2-Polyprenyl-6-hydroxyphenol + S-Adenosyl-L-methionine <=> 2-Polyprenyl-6-methoxyphenol + S-Adenosyl-L-homocysteine (R08769, EC 2.1.1.222). Catalysed by 2-polyprenyl-6-hydroxyphenyl methylase / 3-demethylubiquinone-9 3-methyltransferase: ubiG (CbuK_0546).
(6) 2-Polyprenyl-6-methoxyphenol => 2-Methoxy-6-all-trans-polyprenyl-1,4-benzoquinol. 2-Polyprenyl-6-methoxyphenol + Oxygen <=> 2-Methoxy-6-all-trans-polyprenyl-1,4-benzoquinol + H2O (R12658, EC 1.14.13.-). Catalysed by 2-octaprenyl-6-methoxyphenol hydroxylase: visC.2 (CbuK_1979).
(7) 2-Methoxy-6-all-trans-polyprenyl-1,4-benzoquinol => 5-Methoxy-2-methyl-3-(all-trans-polyprenyl)benzene-1,4-diol. S-Adenosyl-L-methionine + 2-Methoxy-6-all-trans-polyprenyl-1,4-benzoquinol <=> S-Adenosyl-L-homocysteine + 5-Methoxy-2-methyl-3-(all-trans-polyprenyl)benzene-1,4-diol (R09737, EC 2.1.1.201). Catalysed by demethylmenaquinone methyltransferase / 2-methoxy-6-polyprenyl-1,4-benzoquinol methylase: ubiE (CbuK_2068).
(8) 5-Methoxy-2-methyl-3-(all-trans-polyprenyl)benzene-1,4-diol => 3-Demethylubiquinol. 5-Methoxy-2-methyl-3-(all-trans-polyprenyl)benzene-1,4-diol + Reduced acceptor + Oxygen <=> 3-Demethylubiquinol + Acceptor + H2O (R12067, EC 1.14.99.60). Catalysed by 3-demethoxyubiquinol 3-hydroxylase: CbuK_0170.
(9) 3-Demethylubiquinol => Ubiquinol. S-Adenosyl-L-methionine + 3-Demethylubiquinol <=> S-Adenosyl-L-homocysteine + Ubiquinol (R12657, EC 2.1.1.64). Catalysed by 2-polyprenyl-6-hydroxyphenyl methylase / 3-demethylubiquinone-9 3-methyltransferase: ubiG.

Further reactions:
- 1,4-Dihydroxy-2-naphthoyl-CoA => 1,4-Dihydroxy-2-naphthoate. 1,4-Dihydroxy-2-naphthoyl-CoA + H2O <=> 1,4-Dihydroxy-2-naphthoate + CoA (R07262, EC 3.1.2.28). Catalysed by 1,4-dihydroxy-2-naphthoyl-CoA hydrolase: CbuK_0923.
- Demethylmenaquinol => Menaquinol. Demethylmenaquinol + S-Adenosyl-L-methionine <=> Menaquinol + S-Adenosyl-L-homocysteine (R09736, EC 2.1.1.163). Catalysed by demethylmenaquinone methyltransferase / 2-methoxy-6-polyprenyl-1,4-benzoquinol methylase: ubiE.
- Phylloquinone => Phylloquinol. Phylloquinone + NADH + H+ <=> Phylloquinol + NAD+ (R03816, EC 1.6.5.2). Catalysed by NAD(P)H dehydrogenase (quinone): wrbA (CbuK_1809).
- Links 2-Polyprenyl-3-methyl-6-methoxy-1,4-benzoquinone and 2-Polyprenyl-3-methyl-5-hydroxy-6-methoxy-1,4-benzoquinone. 2-Polyprenyl-3-methyl-6-methoxy-1,4-benzoquinone + Reduced acceptor + Oxygen <=> 2-Polyprenyl-3-methyl-5-hydroxy-6-methoxy-1,4-benzoquinone + Acceptor + H2O (R08775, EC 1.14.13.-). Catalysed by 3-demethoxyubiquinol 3-hydroxylase: CbuK_0170.
- Menaquinone => Menaquinol. Menaquinone + H+ + NADH <=> Menaquinol + NAD+ (R02964, EC 1.6.5.2). Catalysed by NAD(P)H dehydrogenase (quinone): wrbA.
- 2-Polyprenyl-6-methoxyphenol + Oxygen <=> 2-Polyprenyl-6-methoxy-1,4-benzoquinone + H2O (R08773, EC 1.14.13.-). Catalysed by 2-octaprenyl-6-methoxyphenol hydroxylase: visC.2.
- 2-Polyprenyl-6-methoxy-1,4-benzoquinone + S-Adenosyl-L-methionine <=> 2-Polyprenyl-3-methyl-6-methoxy-1,4-benzoquinone + S-Adenosyl-L-homocysteine (R08774). Catalysed by demethylmenaquinone methyltransferase / 2-methoxy-6-polyprenyl-1,4-benzoquinol methylase: ubiE.

Name of this pathway: Ubiquinone and other terpenoid-quinone biosynthesis - Coxiella burnetii CbuK_Q154
KEGG pathway cbc00130
Class: Metabolism > Metabolism of cofactors and vitamins
